Glycerolipid metabolism in an organism or community that the file does not name
Subsystem of 1208_or_mb1_mdr_rdr_dp_mb2_lib_bz_fix (JorgeAEP/JorgeEspejel_MasterThesis), a genome-scale metabolic model of an organism or community that the file does not name. It holds 3 reactions and 9 genes.
The model file names no subsystems; reactions are grouped by the subsystem or pathway that their identifiers have in BiGG, VMH, KEGG or MetaCyc, so a group may be only a fragment of its pathway.

reaction | equation | compartment | EC | gene rule | PMID
Alcohol dehydrogenase  glycerol  NADP | D-Glyceraldehyde + H+ + Nicotinamide adenine dinucleotide phosphate - reduced <-> Glycerol + Nicotinamide adenine dinucleotide phosphate | cytosol | 1.1.1.2, 1.1.1.21, 1.1.1.372, 1.1.1.72 | GJPKOK_00635 or GJPKOK_00665 or GJPKOK_00695 | -
Dihydroxyacetone kinase | ATP + Dihydroxyacetone -> ADP + Dihydroxyacetone phosphate + H+ | cytosol | 2.7.1.29 | GJPKOK_02021 or GJPKOK_03820 | -
D-Glyceraldehyde dehydrogenase | D-Glyceraldehyde + H2O + Nicotinamide adenine dinucleotide -> (R)-Glycerate + 2 H+ + Nicotinamide adenine dinucleotide - reduced | cytosol | 1.2.1.3 | GJPKOK_00016 or GJPKOK_00449 or GJPKOK_01169 or GJPKOK_01170 | -